AGORA2 Achromobacter xylosoxidans NBRC 15126: Nitrogen metabolism
Organism: Achromobacter xylosoxidans NBRC 15126
7 reactions and 5 genes.

1. carbamate hydro-lyase, EC 4.2.1.104
   Cyanate + H2O → Carbamate  (cytosol)
   Genes: g.208127.CDS.3964
   MetaNetX MNXR17227

2. carbamate hydro-lyase, EC 4.2.1.104
   Carbamate + 2 H+ ⇌ CO2 + Ammonium  (cytosol)
   Genes: g.208127.CDS.3964
   MetaNetX MNXR81877

3. Nitrogen:(NAD) oxidoreductase (N2O-forming), EC 1.7.2.4
   H+ + Nitrous oxide + NADH → H2O + Nitrogen + NAD+  (cytosol)
   Genes: g.208127.CDS.4082
   MetaNetX MNXR29250

4. nitric oxide dioxygenase, EC 1.14.12.17
   NADH + 2 Nitric oxide + 2 O2 → H+ + NAD+ + 2 Nitrate  (cytosol)
   Genes: g.208127.CDS.2504
   MetaNetX MNXR3849

5. nitric oxide dioxygenase, EC 1.14.12.17
   NADPH + 2 Nitric oxide + 2 O2 → H+ + NADP+ + 2 Nitrate  (cytosol)
   Genes: g.208127.CDS.2504
   MetaNetX MNXR3850

6. Reduced azurin oxygen oxidoreductase
   H2O + Nitric oxide + Oxidized azurin ⇌ 2 H+ + Nitrite + Reduced azurin  (cytosol)
   Genes: g.208127.CDS.2028
   MetaNetX MNXR59187

7. Ureidoglycolate hydrolase, EC 3.5.3.19
   H2O + 2 H+ + (-)-Ureidoglycolate → CO2 + glyoxylate + 2 Ammonium  (cytosol)
   Genes: g.208127.CDS.5879
   MetaNetX MNXR84388